One subsystem of Lactobacillus rhamnosus strain Lrh43 (Tjmoutinho/Lactobacillus), a genome-scale metabolic model of Lacticaseibacillus rhamnosus: 6 reactions and 7 genes.
The model file names no subsystems; reactions are grouped by the subsystem or pathway that their identifiers have in BiGG, VMH, KEGG or MetaCyc, so a group may be only a fragment of its pathway.

1. 1D-myo-Inositol 1-phosphate phosphohydrolase, EC 3.1.3.25
   H2O + Inositol 1-phosphate => Phosphate + L-Inositol  (cytosol)
   Genes: 47715_._175_._peg_._2889

2. ATP:1D-myo-inositol-1,3,4,6-tetrakisphosphate 5-phosphotransferase, EC 2.7.1.140
   ATP + Inositol 1,3,4,6-tetrakisphosphate <=> ADP + Inositol 1,3,4,5,6-pentakisphosphate  (cytosol)
   Genes: 47715_._175_._peg_._2759 or 47715_._175_._peg_._923

3. 1D-myo-Inositol 4-phosphate phosphohydrolase, EC 3.1.3.25
   H2O + Inositol 4-phosphate => Phosphate + L-Inositol  (cytosol)
   Genes: 47715_._175_._peg_._2889

4. 2,4,6/3,5-Pentahydroxycyclohexanone hydro-lyase, EC 4.2.1.44
   2-Inosose => H2O + DKDI  (cytosol)
   Genes: 47715_._175_._peg_._254

5. 3D-(3,5/4)-Trihydroxycyclohexane-1,2-dione acylhydrolase (decyclizing), EC 3.7.1.-, 3.7.1.22
   H2O + DKDI => H+ + 5-Deoxy glucuronic acid  (cytosol)
   Genes: 47715_._175_._peg_._1374 or 47715_._175_._peg_._257

6. 5-Deoxy-glucuranate isomerase, EC 5.3.1.-
   5-Deoxy glucuronic acid <=> DKH  (cytosol)
   Genes: 47715_._175_._peg_._1372

Subsystem: Inositol phosphate metabolism